KBase model GCF_000179915.2: Amino sugar and nucleotide sugar metabolism
Organism: Terriglobus saanensis SP1PR4
11 reactions and 22 genes.
The model file names no subsystems; reactions are grouped by the subsystem or pathway that their identifiers have in BiGG, VMH, KEGG or MetaCyc, so a group may be only a fragment of its pathway.

reaction | equation | compartment | EC | gene rule | PMID
rxn01750_c0: CDPglucose 4,6-hydro-lyase | CDP-glucose → H2O + CDP-4-dehydro-6-deoxy-D-glucose | cytosol | 4.2.1.45 | ACIPR4_RS07350 | -
rxn01484_c0: N-Acetyl-D-glucosamine-6-phosphate amidohydrolase | H2O + N-Acetyl-D-glucosamine 6-phosphate ⇌ Acetate + D-Glucosamine phosphate | cytosol | 3.5.1.25 | ACIPR4_RS08360 and ACIPR4_RS02385 | -
rxn00552_c0: D-glucosamine-6-phosphate aminohydrolase (ketol isomerizing) | H2O + D-Glucosamine phosphate → NH3 + D-fructose-6-phosphate | cytosol | 3.5.99.6 | (ACIPR4_RS13585 and ACIPR4_RS13650) or ACIPR4_RS07200 | -
rxn01485_c0: D-Glucosamine 1-phosphate 1,6-phosphomutase | D-Glucosamine1-phosphate ⇌ D-Glucosamine phosphate | cytosol | 5.4.2.10 | ACIPR4_RS03490 and ACIPR4_RS06295 | -
rxn01951_c0: ATP:N-acyl-D-mannosamine 6-phosphotransferase | ATP + N-Acetyl-D-mannosamine ⇌ ADP + H+ + N-Acetylmannosamine 6-phosphate | cytosol | 2.7.1.60 | ACIPR4_RS06155 | -
rxn02285_c0: UDP-N-acetylmuramate:NADP+ oxidoreductase | NADP + UDP-MurNAc ⇌ NADPH + H+ + UDP-N-acetylglucosamine enolpyruvate | cytosol | 1.1.1.158, 1.3.1.98 | ACIPR4_RS05900 | -
rxn00461_c0: Phosphoenolpyruvate:UDP-N-acetyl-D-glucosamine 1-carboxyvinyl-transferase | UDP-N-acetylglucosamine + Phosphoenolpyruvate ⇌ Phosphate + UDP-N-acetylglucosamine enolpyruvate | cytosol | 2.5.1.7 | ACIPR4_RS06715 | -
rxn00016_c0: chitobiose N-acetylglucosaminohydrolase | H2O + Chitobiose → 2 N-Acetyl-D-glucosamine | cytosol | 3.2.1.52 | ACIPR4_RS07185 and ACIPR4_RS01700 and ACIPR4_RS08365 | -
rxn03638_c0: Acetyl-CoA:D-glucosamine-1-phosphate N-acetyltransferase | Acetyl-CoA + D-Glucosamine1-phosphate → CoA + H+ + N-Acetyl-D-glucosamine1-phosphate | cytosol | 2.3.1.157 | ACIPR4_RS06680 | -
rxn00293_c0: UTP:N-acetyl-alpha-D-glucosamine-1-phosphate uridylyltransferase | UTP + N-Acetyl-D-glucosamine1-phosphate ⇌ PPi + UDP-N-acetylglucosamine | cytosol | 2.7.7.23 | ACIPR4_RS06680 | -
rxn00295_c0: UDP-N-acetyl-D-glucosamine 4-epimerase | UDP-N-acetylglucosamine ⇌ UDP-N-acetyl-D-galactosamine | cytosol | 5.1.3.2, 5.1.3.7 | ACIPR4_RS05705 and ACIPR4_RS09905 and ACIPR4_RS18595 and ACIPR4_RS02845 and ACIPR4_RS19725 and ACIPR4_RS00515 and ACIPR4_RS20680 | -

Genes: ACIPR4_RS07350, ACIPR4_RS05705, ACIPR4_RS09905, ACIPR4_RS18595, ACIPR4_RS02845, ACIPR4_RS19725, ACIPR4_RS00515, ACIPR4_RS20680, ACIPR4_RS08360, ACIPR4_RS02385, ACIPR4_RS06155, ACIPR4_RS13585, ACIPR4_RS13650, ACIPR4_RS07200, ACIPR4_RS05900, ACIPR4_RS06715, ACIPR4_RS07185, ACIPR4_RS01700, ACIPR4_RS08365, ACIPR4_RS06680, ACIPR4_RS03490, ACIPR4_RS06295